A KEGG organism pathway
Organism: Styela clava (leathery sea squirt) (Eukaryotes > Animals > other Chordates > Tunicates)
Genes are placed on KEGG's reference pathway by orthology. The organism may not use every step.

Reaction sequence 1:
(1) Palmitoyl-CoA => trans-Hexadec-2-enoyl-CoA. Palmitoyl-CoA + FAD <=> trans-Hexadec-2-enoyl-CoA + FADH2 (R01279, EC 1.3.3.6, 1.3.8.7, 1.3.8.8, 1.3.8.9). Catalysed by acyl-CoA oxidase: 120342778, 120344988, 120345543, 120346336; acyl-CoA dehydrogenase: 120326761; long-chain-acyl-CoA dehydrogenase: 120330792, 120330793, 120330923, 120330926, 120331437, 120346468; very long chain acyl-CoA dehydrogenase: 120328435.
(2) trans-Hexadec-2-enoyl-CoA <=> (S)-3-Hydroxyhexadecanoyl-CoA. (S)-3-Hydroxyhexadecanoyl-CoA <=> trans-Hexadec-2-enoyl-CoA + H2O (R04738, EC 4.2.1.17). Catalysed by enoyl-CoA hydratase: 120334860; enoyl-CoA hydratase / 3-hydroxyacyl-CoA dehydrogenase / 3,2-trans-enoyl-CoA isomerase: 120345665, 120345918; enoyl-CoA hydratase / long-chain 3-hydroxyacyl-CoA dehydrogenase: 120334615.
(3) (S)-3-Hydroxyhexadecanoyl-CoA <=> 3-Oxopalmitoyl-CoA. (S)-3-Hydroxyhexadecanoyl-CoA + NAD+ <=> 3-Oxopalmitoyl-CoA + NADH + H+ (R04737, EC 1.1.1.211, 1.1.1.35). Catalysed by 3-hydroxyacyl-CoA dehydrogenase: 120336673, 120344086, 120347463; enoyl-CoA hydratase / 3-hydroxyacyl-CoA dehydrogenase / 3,2-trans-enoyl-CoA isomerase: 120345665, 120345918; enoyl-CoA hydratase / long-chain 3-hydroxyacyl-CoA dehydrogenase: 120334615.
(4) 3-Oxopalmitoyl-CoA <=> Tetradecanoyl-CoA + Acetyl-CoA. Tetradecanoyl-CoA + Acetyl-CoA <=> CoA + 3-Oxopalmitoyl-CoA (R03991, EC 2.3.1.16). Catalysed by acetyl-CoA acyltransferase 2: 120333021; acetyl-CoA acyltransferase: 120333963.
(5) Tetradecanoyl-CoA => trans-Tetradec-2-enoyl-CoA. Tetradecanoyl-CoA + FAD <=> trans-Tetradec-2-enoyl-CoA + FADH2 (R03990, EC 1.3.3.6, 1.3.8.7, 1.3.8.8, 1.3.8.9). Catalysed by acyl-CoA oxidase: 120342778, 120344988, 120345543, 120346336; acyl-CoA dehydrogenase: 120326761; long-chain-acyl-CoA dehydrogenase: 120330792, 120330793, 120330923, 120330926, 120331437, 120346468; very long chain acyl-CoA dehydrogenase: 120328435.
(6) trans-Tetradec-2-enoyl-CoA <=> (S)-3-Hydroxytetradecanoyl-CoA. (S)-3-Hydroxytetradecanoyl-CoA <=> trans-Tetradec-2-enoyl-CoA + H2O (R04740, EC 4.2.1.17). Catalysed by enoyl-CoA hydratase: 120334860; enoyl-CoA hydratase / 3-hydroxyacyl-CoA dehydrogenase / 3,2-trans-enoyl-CoA isomerase: 120345665, 120345918; enoyl-CoA hydratase / long-chain 3-hydroxyacyl-CoA dehydrogenase: 120334615.
(7) (S)-3-Hydroxytetradecanoyl-CoA <=> 3-Oxotetradecanoyl-CoA. (S)-3-Hydroxytetradecanoyl-CoA + NAD+ <=> 3-Oxotetradecanoyl-CoA + NADH (R04739, EC 1.1.1.211, 1.1.1.35). Catalysed by 3-hydroxyacyl-CoA dehydrogenase: 120336673, 120344086, 120347463; enoyl-CoA hydratase / 3-hydroxyacyl-CoA dehydrogenase / 3,2-trans-enoyl-CoA isomerase: 120345665, 120345918; enoyl-CoA hydratase / long-chain 3-hydroxyacyl-CoA dehydrogenase: 120334615.
(8) 3-Oxotetradecanoyl-CoA <=> Lauroyl-CoA + Acetyl-CoA. Lauroyl-CoA + Acetyl-CoA <=> CoA + 3-Oxotetradecanoyl-CoA (R03858, EC 2.3.1.16). Catalysed by acetyl-CoA acyltransferase 2: 120333021; acetyl-CoA acyltransferase: 120333963.
(9) Lauroyl-CoA => 2-trans-Dodecenoyl-CoA. Lauroyl-CoA + FAD <=> 2-trans-Dodecenoyl-CoA + FADH2 (R03857, EC 1.3.3.6, 1.3.8.7, 1.3.8.8). Catalysed by acyl-CoA oxidase: 120342778, 120344988, 120345543, 120346336; acyl-CoA dehydrogenase: 120326761; long-chain-acyl-CoA dehydrogenase: 120330792, 120330793, 120330923, 120330926, 120331437, 120346468.
(10) 2-trans-Dodecenoyl-CoA <=> (S)-3-Hydroxydodecanoyl-CoA. (S)-3-Hydroxydodecanoyl-CoA <=> 2-trans-Dodecenoyl-CoA + H2O (R04170, EC 4.2.1.17). Catalysed by enoyl-CoA hydratase: 120334860; enoyl-CoA hydratase / 3-hydroxyacyl-CoA dehydrogenase / 3,2-trans-enoyl-CoA isomerase: 120345665, 120345918; enoyl-CoA hydratase / long-chain 3-hydroxyacyl-CoA dehydrogenase: 120334615.
(11) (S)-3-Hydroxydodecanoyl-CoA <=> 3-Oxododecanoyl-CoA. (S)-3-Hydroxydodecanoyl-CoA + NAD+ <=> 3-Oxododecanoyl-CoA + NADH + H+ (R04741, EC 1.1.1.211, 1.1.1.35). Catalysed by 3-hydroxyacyl-CoA dehydrogenase: 120336673, 120344086, 120347463; enoyl-CoA hydratase / 3-hydroxyacyl-CoA dehydrogenase / 3,2-trans-enoyl-CoA isomerase: 120345665, 120345918; enoyl-CoA hydratase / long-chain 3-hydroxyacyl-CoA dehydrogenase: 120334615.
(12) 3-Oxododecanoyl-CoA <=> Decanoyl-CoA + Acetyl-CoA. Decanoyl-CoA + Acetyl-CoA <=> CoA + 3-Oxododecanoyl-CoA (R04742, EC 2.3.1.16). Catalysed by acetyl-CoA acyltransferase 2: 120333021; acetyl-CoA acyltransferase: 120333963.
(13) Decanoyl-CoA => trans-Dec-2-enoyl-CoA. Decanoyl-CoA + FAD <=> trans-Dec-2-enoyl-CoA + FADH2 (R04754, EC 1.3.3.6, 1.3.8.7, 1.3.8.8). Catalysed by acyl-CoA oxidase: 120342778, 120344988, 120345543, 120346336; acyl-CoA dehydrogenase: 120326761; long-chain-acyl-CoA dehydrogenase: 120330792, 120330793, 120330923, 120330926, 120331437, 120346468.
(14) trans-Dec-2-enoyl-CoA <=> (S)-Hydroxydecanoyl-CoA. (S)-Hydroxydecanoyl-CoA <=> trans-Dec-2-enoyl-CoA + H2O (R04744, EC 4.2.1.17). Catalysed by enoyl-CoA hydratase: 120334860; enoyl-CoA hydratase / 3-hydroxyacyl-CoA dehydrogenase / 3,2-trans-enoyl-CoA isomerase: 120345665, 120345918; enoyl-CoA hydratase / long-chain 3-hydroxyacyl-CoA dehydrogenase: 120334615.
(15) (S)-Hydroxydecanoyl-CoA <=> 3-Oxodecanoyl-CoA. (S)-Hydroxydecanoyl-CoA + NAD+ <=> 3-Oxodecanoyl-CoA + NADH + H+ (R04743, EC 1.1.1.211, 1.1.1.35). Catalysed by 3-hydroxyacyl-CoA dehydrogenase: 120336673, 120344086, 120347463; enoyl-CoA hydratase / 3-hydroxyacyl-CoA dehydrogenase / 3,2-trans-enoyl-CoA isomerase: 120345665, 120345918; enoyl-CoA hydratase / long-chain 3-hydroxyacyl-CoA dehydrogenase: 120334615.
(16) 3-Oxodecanoyl-CoA <=> Octanoyl-CoA + Acetyl-CoA. Octanoyl-CoA + Acetyl-CoA <=> CoA + 3-Oxodecanoyl-CoA (R03778, EC 2.3.1.16). Catalysed by acetyl-CoA acyltransferase 2: 120333021; acetyl-CoA acyltransferase: 120333963.
(17) Octanoyl-CoA => trans-Oct-2-enoyl-CoA. Octanoyl-CoA + FAD <=> trans-Oct-2-enoyl-CoA + FADH2 (R03777, EC 1.3.3.6, 1.3.8.7, 1.3.8.8). Catalysed by acyl-CoA oxidase: 120342778, 120344988, 120345543, 120346336; acyl-CoA dehydrogenase: 120326761; long-chain-acyl-CoA dehydrogenase: 120330792, 120330793, 120330923, 120330926, 120331437, 120346468.
(18) trans-Oct-2-enoyl-CoA <=> (S)-3-Hydroxyoctanoyl-CoA. (S)-3-Hydroxyoctanoyl-CoA <=> trans-Oct-2-enoyl-CoA + H2O (R04746, EC 4.2.1.17). Catalysed by enoyl-CoA hydratase: 120334860; enoyl-CoA hydratase / 3-hydroxyacyl-CoA dehydrogenase / 3,2-trans-enoyl-CoA isomerase: 120345665, 120345918; enoyl-CoA hydratase / long-chain 3-hydroxyacyl-CoA dehydrogenase: 120334615.
(19) (S)-3-Hydroxyoctanoyl-CoA <=> 3-Oxooctanoyl-CoA. (S)-3-Hydroxyoctanoyl-CoA + NAD+ <=> 3-Oxooctanoyl-CoA + NADH + H+ (R04745, EC 1.1.1.211, 1.1.1.35). Catalysed by 3-hydroxyacyl-CoA dehydrogenase: 120336673, 120344086, 120347463; enoyl-CoA hydratase / 3-hydroxyacyl-CoA dehydrogenase / 3,2-trans-enoyl-CoA isomerase: 120345665, 120345918; enoyl-CoA hydratase / long-chain 3-hydroxyacyl-CoA dehydrogenase: 120334615.
(20) 3-Oxooctanoyl-CoA <=> Hexanoyl-CoA + Acetyl-CoA. Hexanoyl-CoA + Acetyl-CoA <=> CoA + 3-Oxooctanoyl-CoA (R04747, EC 2.3.1.16). Catalysed by acetyl-CoA acyltransferase 2: 120333021; acetyl-CoA acyltransferase: 120333963.
(21) Hexanoyl-CoA => trans-Hex-2-enoyl-CoA. Hexanoyl-CoA + FAD <=> trans-Hex-2-enoyl-CoA + FADH2 (R04751, EC 1.3.3.6, 1.3.8.1, 1.3.8.7, 1.3.8.8). Catalysed by acyl-CoA oxidase: 120342778, 120344988, 120345543, 120346336; butyryl-CoA dehydrogenase: 120335229; acyl-CoA dehydrogenase: 120326761; long-chain-acyl-CoA dehydrogenase: 120330792, 120330793, 120330923, 120330926, 120331437, 120346468.
(22) trans-Hex-2-enoyl-CoA <=> (S)-Hydroxyhexanoyl-CoA. (S)-Hydroxyhexanoyl-CoA <=> trans-Hex-2-enoyl-CoA + H2O (R04749, EC 4.2.1.17). Catalysed by enoyl-CoA hydratase: 120334860; enoyl-CoA hydratase / 3-hydroxyacyl-CoA dehydrogenase / 3,2-trans-enoyl-CoA isomerase: 120345665, 120345918; enoyl-CoA hydratase / long-chain 3-hydroxyacyl-CoA dehydrogenase: 120334615.
(23) (S)-Hydroxyhexanoyl-CoA <=> 3-Oxohexanoyl-CoA. (S)-Hydroxyhexanoyl-CoA + NAD+ <=> 3-Oxohexanoyl-CoA + NADH + H+ (R04748, EC 1.1.1.211, 1.1.1.35). Catalysed by 3-hydroxyacyl-CoA dehydrogenase: 120336673, 120344086, 120347463; enoyl-CoA hydratase / 3-hydroxyacyl-CoA dehydrogenase / 3,2-trans-enoyl-CoA isomerase: 120345665, 120345918; enoyl-CoA hydratase / long-chain 3-hydroxyacyl-CoA dehydrogenase: 120334615.
(24) 3-Oxohexanoyl-CoA <=> Butanoyl-CoA + Acetyl-CoA. Acetyl-CoA + Butanoyl-CoA <=> CoA + 3-Oxohexanoyl-CoA (R01177, EC 2.3.1.16, 2.3.1.9). Catalysed by acetyl-CoA C-acetyltransferase: 120332324; acetyl-CoA acyltransferase 2: 120333021; acetyl-CoA acyltransferase: 120333963.
(25) Butanoyl-CoA <=> Crotonoyl-CoA. Butanoyl-CoA + FAD <=> FADH2 + Crotonoyl-CoA (R01175, EC 1.3.3.6, 1.3.8.1, 1.3.8.7). Catalysed by acyl-CoA oxidase: 120342778, 120344988, 120345543, 120346336; butyryl-CoA dehydrogenase: 120335229; acyl-CoA dehydrogenase: 120326761.
(26) Crotonoyl-CoA <=> (S)-3-Hydroxybutanoyl-CoA. (S)-3-Hydroxybutanoyl-CoA <=> Crotonoyl-CoA + H2O (R03026, EC 4.2.1.17). Catalysed by enoyl-CoA hydratase: 120334860; enoyl-CoA hydratase / 3-hydroxyacyl-CoA dehydrogenase / 3,2-trans-enoyl-CoA isomerase: 120345665, 120345918; enoyl-CoA hydratase / long-chain 3-hydroxyacyl-CoA dehydrogenase: 120334615.
(27) (S)-3-Hydroxybutanoyl-CoA <=> Acetoacetyl-CoA. (S)-3-Hydroxybutanoyl-CoA + NAD+ <=> Acetoacetyl-CoA + NADH + H+ (R01975, EC 1.1.1.35). Catalysed by 3-hydroxyacyl-CoA dehydrogenase: 120336673, 120344086, 120347463; enoyl-CoA hydratase / 3-hydroxyacyl-CoA dehydrogenase / 3,2-trans-enoyl-CoA isomerase: 120345665, 120345918.
(28) Acetoacetyl-CoA <=> Acetyl-CoA. 2 Acetyl-CoA <=> CoA + Acetoacetyl-CoA (R00238, EC 2.3.1.16, 2.3.1.9). Catalysed by acetyl-CoA C-acetyltransferase: 120332324; acetyl-CoA acyltransferase 2: 120333021; acetyl-CoA acyltransferase: 120333963.

Reaction sequence 2:
(1) (6Z,9Z,12Z,15Z,18Z,21Z)-Tetracosahexaenoyl-CoA => (2E,6Z,9Z,12Z,15Z,18Z,21Z)-Tetracosaheptaenoyl-CoA. (6Z,9Z,12Z,15Z,18Z,21Z)-Tetracosahexaenoyl-CoA + Oxygen <=> (2E,6Z,9Z,12Z,15Z,18Z,21Z)-Tetracosaheptaenoyl-CoA + Hydrogen peroxide (R07934, EC 1.3.3.6). Catalysed by acyl-CoA oxidase: 120342778, 120344988, 120345543, 120346336.
(2) (2E,6Z,9Z,12Z,15Z,18Z,21Z)-Tetracosaheptaenoyl-CoA => (3R,6Z,9Z,12Z,15Z,18Z,21Z)-3-Hydroxytetracosahexaenoyl-CoA. (3R,6Z,9Z,12Z,15Z,18Z,21Z)-3-Hydroxytetracosahexaenoyl-CoA <=> (2E,6Z,9Z,12Z,15Z,18Z,21Z)-Tetracosaheptaenoyl-CoA + H2O (R07935, EC 4.2.1.119). Catalysed by (3R)-3-hydroxyacyl-CoA dehydrogenase / 3a,7a,12a-trihydroxy-5b-cholest-24-enoyl-CoA hydratase / enoyl-CoA hydratase 2: 120338122.
(3) (3R,6Z,9Z,12Z,15Z,18Z,21Z)-3-Hydroxytetracosahexaenoyl-CoA => (6Z,9Z,12Z,15Z,18Z,21Z)-3-Oxotetracosahexaenoyl-CoA. (3R,6Z,9Z,12Z,15Z,18Z,21Z)-3-Hydroxytetracosahexaenoyl-CoA + NAD+ <=> (6Z,9Z,12Z,15Z,18Z,21Z)-3-Oxotetracosahexaenoyl-CoA + NADH + H+ (R07936, EC 1.1.1.-). Catalysed by (3R)-3-hydroxyacyl-CoA dehydrogenase / 3a,7a,12a-trihydroxy-5b-cholest-24-enoyl-CoA hydratase / enoyl-CoA hydratase 2: 120338122.
(4) (6Z,9Z,12Z,15Z,18Z,21Z)-3-Oxotetracosahexaenoyl-CoA => (4Z,7Z,10Z,13Z,16Z,19Z)-Docosahexaenoyl-CoA. (4Z,7Z,10Z,13Z,16Z,19Z)-Docosahexaenoyl-CoA + Acetyl-CoA <=> CoA + (6Z,9Z,12Z,15Z,18Z,21Z)-3-Oxotetracosahexaenoyl-CoA (R07937, EC 2.3.1.176). Catalysed by sterol carrier protein 2: 120337099, 120337215.
(5) New starting compound: (6Z,9Z,12Z,15Z,18Z)-Tetracosapentaenoyl-CoA => (2E,6Z,9Z,12Z,15Z,18Z)-Tetracosahexaenoyl-CoA. (6Z,9Z,12Z,15Z,18Z)-Tetracosapentaenoyl-CoA + Oxygen <=> (2E,6Z,9Z,12Z,15Z,18Z)-Tetracosahexaenoyl-CoA + Hydrogen peroxide (R07950, EC 1.3.3.6). Catalysed by acyl-CoA oxidase: 120342778, 120344988, 120345543, 120346336.
(6) (2E,6Z,9Z,12Z,15Z,18Z)-Tetracosahexaenoyl-CoA => (3R,6Z,9Z,12Z,15Z,18Z)-3-Hydroxytetracosapentaenoyl-CoA. (3R,6Z,9Z,12Z,15Z,18Z)-3-Hydroxytetracosapentaenoyl-CoA <=> (2E,6Z,9Z,12Z,15Z,18Z)-Tetracosahexaenoyl-CoA + H2O (R07951, EC 4.2.1.119). Catalysed by (3R)-3-hydroxyacyl-CoA dehydrogenase / 3a,7a,12a-trihydroxy-5b-cholest-24-enoyl-CoA hydratase / enoyl-CoA hydratase 2: 120338122.
(7) (3R,6Z,9Z,12Z,15Z,18Z)-3-Hydroxytetracosapentaenoyl-CoA => (6Z,9Z,12Z,15Z,18Z)-3-Oxotetracosapentaenoyl-CoA. (3R,6Z,9Z,12Z,15Z,18Z)-3-Hydroxytetracosapentaenoyl-CoA + NAD+ <=> (6Z,9Z,12Z,15Z,18Z)-3-Oxotetracosapentaenoyl-CoA + NADH + H+ (R07952, EC 1.1.1.-). Catalysed by (3R)-3-hydroxyacyl-CoA dehydrogenase / 3a,7a,12a-trihydroxy-5b-cholest-24-enoyl-CoA hydratase / enoyl-CoA hydratase 2: 120338122.
(8) (6Z,9Z,12Z,15Z,18Z)-3-Oxotetracosapentaenoyl-CoA => (4Z,7Z,10Z,13Z,16Z)-Docosapentaenoyl-CoA. (4Z,7Z,10Z,13Z,16Z)-Docosapentaenoyl-CoA + Acetyl-CoA <=> CoA + (6Z,9Z,12Z,15Z,18Z)-3-Oxotetracosapentaenoyl-CoA (R07953, EC 2.3.1.176). Catalysed by sterol carrier protein 2: 120337099, 120337215.

Reaction sequence 3 (genes listed for only part of it):
(1) Acetyl-CoA => Malonyl-CoA. ATP + Acetyl-CoA + HCO3- <=> ADP + Orthophosphate + Malonyl-CoA (R00742, EC 6.4.1.2). Catalysed by acetyl-CoA carboxylase / biotin carboxylase 1: 120340134.
(2) Malonyl-CoA => Malonyl-[acyl-carrier protein]. Malonyl-CoA + Acyl-carrier protein <=> CoA + Malonyl-[acyl-carrier protein] (R01626, EC 2.3.1.39). Catalysed by [acyl-carrier-protein] S-malonyltransferase: 120344211.
(3) From the substrate of step 1: Acetyl-CoA => Acetyl-[acyl-carrier protein]. Reaction R01624. No gene is listed for this step.
(4) Acetyl-[acyl-carrier protein] + Malonyl-[acyl-carrier protein] => Acetoacetyl-[acp]. Acetyl-[acyl-carrier protein] + Malonyl-[acyl-carrier protein] <=> Acetoacetyl-[acp] + CO2 + Acyl-carrier protein (R04355, EC 2.3.1.179). Catalysed by 3-oxoacyl-[acyl-carrier-protein] synthase II: 120338687.

Further reactions:
* (3R)-3-Hydroxybutanoyl-[acyl-carrier protein] => But-2-enoyl-[acyl-carrier protein]. (3R)-3-Hydroxybutanoyl-[acyl-carrier protein] <=> But-2-enoyl-[acyl-carrier protein] + H2O (R04428, EC 4.2.1.-). Catalysed by 3-hydroxyacyl-thioester dehydratase, animal type: 120337342.
* Butyryl-[acp] + Malonyl-[acyl-carrier protein] => 3-Oxohexanoyl-[acp]. Butyryl-[acp] + Malonyl-[acyl-carrier protein] <=> 3-Oxohexanoyl-[acp] + CO2 + Acyl-carrier protein (R04952, EC 2.3.1.179). Catalysed by 3-oxoacyl-[acyl-carrier-protein] synthase II: 120338687.
* (3R)-3-Hydroxyhexanoyl-[acyl-carrier protein] => trans-Hex-2-enoyl-[acp]. (3R)-3-Hydroxyhexanoyl-[acyl-carrier protein] <=> trans-Hex-2-enoyl-[acp] + H2O (R04954, EC 4.2.1.-). Catalysed by 3-hydroxyacyl-thioester dehydratase, animal type: 120337342.
* Hexanoyl-[acp] + Malonyl-[acyl-carrier protein] => 3-Oxooctanoyl-[acp]. Hexanoyl-[acp] + Malonyl-[acyl-carrier protein] <=> 3-Oxooctanoyl-[acp] + CO2 + Acyl-carrier protein (R04957, EC 2.3.1.179). Catalysed by 3-oxoacyl-[acyl-carrier-protein] synthase II: 120338687.
* (3R)-3-Hydroxyoctanoyl-[acyl-carrier protein] => trans-Oct-2-enoyl-[acp]. (3R)-3-Hydroxyoctanoyl-[acyl-carrier protein] <=> trans-Oct-2-enoyl-[acp] + H2O (R04537, EC 4.2.1.-). Catalysed by 3-hydroxyacyl-thioester dehydratase, animal type: 120337342.
* Octanoyl-[acp] + Malonyl-[acyl-carrier protein] => 3-Oxodecanoyl-[acp]. Octanoyl-[acp] + Malonyl-[acyl-carrier protein] <=> 3-Oxodecanoyl-[acp] + CO2 + Acyl-carrier protein (R04960, EC 2.3.1.179). Catalysed by 3-oxoacyl-[acyl-carrier-protein] synthase II: 120338687.
* (3R)-3-Hydroxydecanoyl-[acyl-carrier protein] => trans-Dec-2-enoyl-[acp]. (3R)-3-Hydroxydecanoyl-[acyl-carrier protein] <=> trans-Dec-2-enoyl-[acp] + H2O (R04535, EC 4.2.1.-). Catalysed by 3-hydroxyacyl-thioester dehydratase, animal type: 120337342.
* Decanoyl-[acp] + Malonyl-[acyl-carrier protein] => 3-Oxododecanoyl-[acp]. Decanoyl-[acp] + Malonyl-[acyl-carrier protein] <=> 3-Oxododecanoyl-[acp] + CO2 + Acyl-carrier protein (R04963, EC 2.3.1.179). Catalysed by 3-oxoacyl-[acyl-carrier-protein] synthase II: 120338687.
* (3R)-3-Hydroxydodecanoyl-[acyl-carrier protein] => trans-Dodec-2-enoyl-[acp]. (3R)-3-Hydroxydodecanoyl-[acyl-carrier protein] <=> trans-Dodec-2-enoyl-[acp] + H2O (R04965, EC 4.2.1.-). Catalysed by 3-hydroxyacyl-thioester dehydratase, animal type: 120337342.
* Dodecanoyl-[acyl-carrier protein] + Malonyl-[acyl-carrier protein] => 3-Oxotetradecanoyl-[acp]. Dodecanoyl-[acyl-carrier protein] + Malonyl-[acyl-carrier protein] <=> 3-Oxotetradecanoyl-[acp] + CO2 + Acyl-carrier protein (R04726, EC 2.3.1.179). Catalysed by 3-oxoacyl-[acyl-carrier-protein] synthase II: 120338687.
* (3R)-3-Hydroxytetradecanoyl-[acyl-carrier protein] => trans-Tetradec-2-enoyl-[acp]. (3R)-3-Hydroxytetradecanoyl-[acyl-carrier protein] <=> trans-Tetradec-2-enoyl-[acp] + H2O (R04568, EC 4.2.1.-). Catalysed by 3-hydroxyacyl-thioester dehydratase, animal type: 120337342.
* Tetradecanoyl-[acp] + Malonyl-[acyl-carrier protein] => 3-Oxohexadecanoyl-[acp]. Tetradecanoyl-[acp] + Malonyl-[acyl-carrier protein] <=> 3-Oxohexadecanoyl-[acp] + CO2 + Acyl-carrier protein (R04968, EC 2.3.1.179). Catalysed by 3-oxoacyl-[acyl-carrier-protein] synthase II: 120338687.
* (3R)-3-Hydroxypalmitoyl-[acyl-carrier protein] => trans-Hexadec-2-enoyl-[acp]. (3R)-3-Hydroxypalmitoyl-[acyl-carrier protein] <=> trans-Hexadec-2-enoyl-[acp] + H2O (R04544, EC 4.2.1.-). Catalysed by 3-hydroxyacyl-thioester dehydratase, animal type: 120337342.
* Hexadecanoic acid => Palmitoyl-CoA. ATP + Hexadecanoic acid + CoA <=> AMP + Palmitoyl-CoA + Diphosphate (R01280, EC 6.2.1.3). Catalysed by long-chain-fatty-acid---CoA ligase: 120335959, 120336132, 120342481, 120343263, 120348189.
* Hexadecanoyl-[acp] => 3-Oxostearoyl-[acp]. Hexadecanoyl-[acp] + Malonyl-[acyl-carrier protein] <=> 3-Oxostearoyl-[acp] + Acyl-carrier protein + CO2 (R07762, EC 2.3.1.179, 2.3.1.199). Catalysed by 3-oxoacyl-[acyl-carrier-protein] synthase II: 120338687; elongation of very long chain fatty acids protein 6: 120347210.
* Palmitoyl-CoA => Hexadecanoic acid. Palmitoyl-CoA + H2O <=> CoA + Hexadecanoic acid (R01274, EC 3.1.2.22). Catalysed by palmitoyl-protein thioesterase: 120328870, 120331447, 120344309.
* Palmitoyl-CoA => 3-Oxostearoyl-CoA. Malonyl-CoA + Palmitoyl-CoA <=> 3-Oxostearoyl-CoA + CoA + CO2 (R07758, EC 2.3.1.199). Catalysed by elongation of very long chain fatty acids protein 6: 120347210.
* 3-Oxostearoyl-CoA => 3-Hydroxyoctadecanoyl-CoA. 3-Oxostearoyl-CoA + NADPH + H+ <=> 3-Hydroxyoctadecanoyl-CoA + NADP+ (R07759, EC 1.1.1.330). Catalysed by 17beta-estradiol 17-dehydrogenase / very-long-chain 3-oxoacyl-CoA reductase: 120326152, 120326401, 120334937, 120335716, 120336153, 120336930, 120338950, 120341861, 120342318, 120342921, 120342958, 120343209, 120345861.
* 3-Hydroxyoctadecanoyl-CoA => (2E)-Octadecenoyl-CoA. 3-Hydroxyoctadecanoyl-CoA <=> (2E)-Octadecenoyl-CoA + H2O (R07760, EC 4.2.1.134). Catalysed by very-long-chain (3R)-3-hydroxyacyl-CoA dehydratase: 120329207, 120341962.
* (2E)-Octadecenoyl-CoA => Stearoyl-CoA. (2E)-Octadecenoyl-CoA + NADPH + H+ <=> Stearoyl-CoA + NADP+ (R07761, EC 1.3.1.93). Catalysed by very-long-chain enoyl-CoA reductase: 120339053.
* Links Stearoyl-CoA and Oleoyl-CoA. Stearoyl-CoA + 2 Ferrocytochrome b5 + Oxygen + 2 H+ <=> Oleoyl-CoA + 2 Ferricytochrome b5 + 2 H2O (R02222, EC 1.14.19.1). Catalysed by stearoyl-CoA desaturase (Delta-9 desaturase): 120340923, 120341183, 120346179.
* L-Palmitoylcarnitine => Palmitoyl-CoA. Palmitoyl-CoA + L-Carnitine <=> CoA + L-Palmitoylcarnitine (R01923, EC 2.3.1.21). Catalysed by carnitine O-palmitoyltransferase 1, liver isoform: 120348184; carnitine O-palmitoyltransferase 2: 120334893.
* Malonate => Malonyl-CoA. ATP + Malonate + CoA <=> AMP + Diphosphate + Malonyl-CoA (R12300, EC 6.2.1.76, 6.2.1.-). Catalysed by malonyl-CoA/methylmalonyl-CoA synthetase: 120325763.

Other genes on the map:
* 120329482: elongation of very long chain fatty acids protein 4-like [K10249; EC 2.3.1.199]
* 120329483: elongation of very long chain fatty acids protein 4-like [K10249; EC 2.3.1.199]
* 120331026: elongation of very long chain fatty acids protein 4-like [K10249; EC 2.3.1.199]
* 120332275: elongation of very long chain fatty acids protein 4-like [K10249; EC 2.3.1.199]
* 120337466: elongation of very long chain fatty acids protein 7-like [K10250; EC 2.3.1.199]
* 120325523: estradiol 17-beta-dehydrogenase 8-like [K13370; EC 1.1.1.62, 1.1.1.239]
* 120330173: LOW QUALITY PROTEIN: estradiol 17-beta-dehydrogenase 8-like [K13370; EC 1.1.1.62, 1.1.1.239]
* 120331276: estradiol 17-beta-dehydrogenase 8-like [K13370; EC 1.1.1.62, 1.1.1.239]
* 120331325: 3-oxoacyl-[acyl-carrier-protein] reductase FabG-like [K13370; EC 1.1.1.62, 1.1.1.239]
* 120331326: 3-oxoacyl-[acyl-carrier-protein] reductase FabG-like [K13370; EC 1.1.1.62, 1.1.1.239]
* 120331804: estradiol 17-beta-dehydrogenase 8-like isoform X1 [K13370; EC 1.1.1.62, 1.1.1.239]
* 120331806: LOW QUALITY PROTEIN: estradiol 17-beta-dehydrogenase 8-like [K13370; EC 1.1.1.62, 1.1.1.239]
* 120331807: LOW QUALITY PROTEIN: estradiol 17-beta-dehydrogenase 8-like [K13370; EC 1.1.1.62, 1.1.1.239]
* 120331808: estradiol 17-beta-dehydrogenase 8-like [K13370; EC 1.1.1.62, 1.1.1.239]
* 120331810: estradiol 17-beta-dehydrogenase 8-like [K13370; EC 1.1.1.62, 1.1.1.239]
* 120332498: estradiol 17-beta-dehydrogenase 8-like [K13370; EC 1.1.1.62, 1.1.1.239]
* 120332646: estradiol 17-beta-dehydrogenase 8-like [K13370; EC 1.1.1.62, 1.1.1.239]
* 120333008: estradiol 17-beta-dehydrogenase 8-like [K13370; EC 1.1.1.62, 1.1.1.239]
* 120333238: estradiol 17-beta-dehydrogenase 8-like [K13370; EC 1.1.1.62, 1.1.1.239]
* 120333367: estradiol 17-beta-dehydrogenase 8-like [K13370; EC 1.1.1.62, 1.1.1.239]
* 120333368: estradiol 17-beta-dehydrogenase 8-like [K13370; EC 1.1.1.62, 1.1.1.239]
* 120333455: estradiol 17-beta-dehydrogenase 8-like [K13370; EC 1.1.1.62, 1.1.1.239]
* 120339379: estradiol 17-beta-dehydrogenase 8-like [K13370; EC 1.1.1.62, 1.1.1.239]
* 120341268: estradiol 17-beta-dehydrogenase 8-like [K13370; EC 1.1.1.62, 1.1.1.239]
* 120341279: estradiol 17-beta-dehydrogenase 8-like [K13370; EC 1.1.1.62, 1.1.1.239]
* 120341286: estradiol 17-beta-dehydrogenase 8-like [K13370; EC 1.1.1.62, 1.1.1.239]
* 120342069: 3-oxoacyl-[acyl-carrier-protein] reductase FabG-like [K13370; EC 1.1.1.62, 1.1.1.239]
* 120342070: estradiol 17-beta-dehydrogenase 8-like [K13370; EC 1.1.1.62, 1.1.1.239]
* 120342071: estradiol 17-beta-dehydrogenase 8-like [K13370; EC 1.1.1.62, 1.1.1.239]
* 120346624: estradiol 17-beta-dehydrogenase 8-like [K13370; EC 1.1.1.62, 1.1.1.239]
* 120347064: estradiol 17-beta-dehydrogenase 8-like [K13370; EC 1.1.1.62, 1.1.1.239]
* 120348271: estradiol 17-beta-dehydrogenase 8-like [K13370; EC 1.1.1.62, 1.1.1.239]
* 120348335: estradiol 17-beta-dehydrogenase 8-like [K13370; EC 1.1.1.62, 1.1.1.239]

This pathway is Fatty acid metabolism - Styela clava (leathery sea squirt).
KEGG pathway sclv01212
Class: Pathway map

Modules complete in this genome:
* beta-Oxidation, acyl-CoA synthesis (M00086)
* Fatty acid elongation in endoplasmic reticulum (M00415)
* beta-Oxidation (M00087)
* beta-Oxidation, peroxisome, VLCFA (M00861)

Related pathways:
* Citrate cycle (TCA cycle)
